akk_GCF_026072915.1 (Zhangjyfree/fast-mic-manuscript): L-tyrosine biosynthesis II
Organism: an organism or community that the file does not name
3 reactions and 4 genes.

reaction | equation | compartment | EC | gene rule | PMID
rxn01256_c0: Chorismate pyruvatemutase | Chorismate => Prephenate | cytosol | 5.4.99.5 | NZ_AP025943_1_9 | -
rxn01270_c0: L-arogenate:2-oxoglutarate aminotransferase | Oxaloacetate + Pretyrosine <=> L-Aspartate + Prephenate | cytosol | 2.6.1.1, 2.6.1.57, 2.6.1.27 | NZ_AP025943_1_152 or NZ_AP025943_1_2164 or NZ_AP025943_1_2500 | -
rxn05036_c0: L-arogenate:2-oxoglutarate aminotransferase | 2-Oxoglutarate + Pretyrosine <=> L-Glutamate + Prephenate | cytosol | 2.6.1.79 | NZ_AP025943_1_152 or NZ_AP025943_1_2500 | -

Genes: NZ_AP025943_1_9, NZ_AP025943_1_152, NZ_AP025943_1_2164, NZ_AP025943_1_2500